Sesquiterpenoid and triterpenoid biosynthesis in Bacillus subtilis XF-1
Subsystem of Path2Models BMID000000142121, a genome-scale metabolic model of Bacillus subtilis XF-1. It holds 2 reactions and 1 gene.
The model assigns no subsystems; reactions are grouped by the KEGG pathway of their KEGG reaction, so a group may be only a fragment of its pathway. Arrows are two-way because the pipeline did not curate directions.

1. squalene mutase (cyclizing), EC 5.4.99.17
   squalene <-> hop-22(29)-ene  (intracellular)
   Genes: C663_1984

2. squalene mutase (cyclizing), EC 4.2.1.129, 5.4.99.17
   H2O + squalene <-> hopan-22-ol  (intracellular)
   Genes: C663_1984